SRR9220002.asm1 (Gibbons-Lab/2021_microbiome_course_data): Carbohydrates and related molecules
Organism: an organism or community that the file does not name
8 reactions and 6 genes.
The model file names no subsystems; reactions are grouped by the subsystem or pathway that their identifiers have in BiGG, VMH, KEGG or MetaCyc, so a group may be only a fragment of its pathway.

- L-Arabinose + H+ + NADPH <=> L Arabinitol + NADP+ in the cytosol. Arabinose reductase (EC 1.1.1.2, 1.1.1.21), encoded by k141_2_5.
- Cellobiose + H2O => 2 D-Glucose in the extracellular space. Beta glucosidase  cellobiose (EC 3.2.1.21, 3.2.1.74), encoded by k141_21_110.
- Alpha L Arabinan + 3 H2O => 3 L-Arabinose in the extracellular space. Alpha N arabinofuranosidase, encoded by k141_28_3.
- 2-Methylcitrate <=> Methylisocitrate in the cytosol. Methyl cis aconitase, no gene assigned.
- Dextrin + 2 H2O => 2 D-Glucose in the cytosol. Maltodextrin glucosidase  dextrin, encoded by k141_12_6.
- H2O + Salicin 6-phosphate => 2 Hydroxymethyl phenol + D-Glucose 6-phosphate in the cytosol. Salicin 6 phosphate glucohydrolase (EC 3.2.1.86), encoded by k141_19_9.
- FADH2 [cytosol] + 2 H+ [extracellular space] + Menaquinone 7 [cytosol] => FAD [cytosol] + 2 H+ [cytosol] + Menaquinol 7 [cytosol]. Succinate dehydrogenase, no gene assigned.
- H+ + L-tartrate => CO2 + (R)-Glycerate in the cytosol. Tartrate decarboxylase (EC 4.1.1.73), encoded by k141_2_50.